# De Novo Triacylglycerol Biosynthesis TG(15:0/16:1(9Z)/16:0) (SMP0151529)

Organism: Bos taurus
Category: Metabolite Pathway / Metabolic
Propagated by homology from SMP0017128

## Summary
A triglyceride (TG, triacylglycerol, TAG, or triacylglyceride) is an ester derived from glycerol and three fatty acids. Triglycerides are the main constituents of body fat in humans and other animals, as well as vegetable fat. They are also present in the blood to enable the bidirectional transference of adipose fat and blood glucose from the liver, and are a major component of human skin oils. (Wikipedia) De novo biosynthesis of triglycerides is also known as the phosphatidic acid pathway, and it is mainly associated with the liver and adipose tissue. All membrane-localized enzymes are coloured dark green in the image. First, dihydroxyacetone phosphate (or glycerone phosphate) from glycolysis is used by the cytosolic enzyme glycerol-3-phosphate dehydrogenase [NAD(+)] to synthesize sn-glycerol 3-phosphate. Second, the mitochondrial outer membrane enzyme glycerol-3-phosphate acyltransferase esterifies an acyl-group to the sn-1 position of sn-glycerol 3-phosphate to form 1-acyl-sn-glycerol 3-phosphate (lysophosphatidic acid or LPA). The next three steps are localized to the endoplasmic reticulum membrane. The enzyme 1-acyl-sn-glycerol-3-phosphate acyltransferase converts LPA into phosphatidic acid (1,2-diacyl-sn-glycerol 3-phosphate) by esterifying an acyl-group to the sn-2 position of the glycerol backbone. Next, magnesium-dependent phosphatidate phosphatase catalyzes the conversion of phosphatidic acid into diacylglycerol. Last, the enzyme diacylglycerol O-acyltransferase synthesizes triacylglycerol from diacylglycerol and a fatty acyl-CoA.

## Proteins
Glycerol-3-phosphate dehydrogenase [NAD(+)], cytoplasmic (GPD1, Q5EA88)

## Metabolites
Coenzyme A; DG(15:0/16:1(9Z)/0:0); Dihydroxyacetone phosphate; Glycerol 3-phosphate; Hydrogen Ion; LysoPA(15:0/0:0); NAD; NADH; PA(15:0/16:1(9Z)); Palmitoleyl-CoA; Pentadecanoyl-CoA; Phosphate; TG(15:0/16:1(9Z)/16:0); Water

## Reactions among these elements
1. Dihydroxyacetone phosphate + NADH => Glycerol 3-phosphate + NAD; enzyme: Glycerol-3-phosphate dehydrogenase [NAD(+)], cytoplasmic (GPD1)
2. Pentadecanoyl-CoA + Glycerol 3-phosphate => Coenzyme A + LysoPA(15:0/0:0); enzyme: Glycerol-3-phosphate acyltransferase (GNPAT), glycerol-3-phosphate acyltransferase
3. LysoPA(15:0/0:0) + Palmitoleyl-CoA => Coenzyme A + PA(15:0/16:1(9Z)); enzyme: 1-Acyl-sn-glycerol-3-phosphate acyltransferase (AGPAT1)
4. PA(15:0/16:1(9Z)) + Water => DG(15:0/16:1(9Z)/0:0) + Phosphate; enzyme: Phosphatidate phosphatase

## References
PMID 16305752, PMID 16276094, PMID 11860120, PMID 19393038, PMID 11827942, PMID 12077321